Cardiolipin Biosynthesis CL(8:0/i-15:0/17:0/22:0) (SMP0506008)

Organism: Mus musculus
Category: Metabolite Pathway / Metabolic

Summary:
Cardiolipin (CL) is an important component of the inner mitochondrial membrane where it constitutes about 20% of the total lipid composition. It is essential for the optimal function of numerous enzymes that are involved in mitochondrial energy metabolism (Wikipedia). Cardiolipin biosynthesis occurs mainly in the mitochondria, but there also exists an alternative synthesis route for CDP-diacylglycerol that takes place in the endoplasmic reticulum. This second route may supplement this pathway. All membrane-localized enzymes are coloured dark green in the image. First, dihydroxyacetone phosphate (or glycerone phosphate) from glycolysis is used by the cytosolic enzyme glycerol-3-phosphate dehydrogenase [NAD(+)] to synthesize sn-glycerol 3-phosphate. Second, the mitochondrial outer membrane enzyme glycerol-3-phosphate acyltransferase esterifies an acyl-group to the sn-1 position of sn-glycerol 3-phosphate to form 1-acyl-sn-glycerol 3-phosphate (lysophosphatidic acid or LPA). Third, the enzyme 1-acyl-sn-glycerol-3-phosphate acyltransferase converts LPA into phosphatidic acid (PA or 1,2-diacyl-sn-glycerol 3-phosphate) by esterifying an acyl-group to the sn-2 position of the glycerol backbone. PA is then transferred to the inner mitochondrial membrane to continue cardiolipin synthesis. Fourth, magnesium-dependent phosphatidate cytidylyltransferase catalyzes the conversion of PA into CDP-diacylglycerol. Fifth, CDP-diacylglycerol--glycerol-3-phosphate 3-phosphatidyltransferase synthesizes phosphatidylglycerophosphate (PGP). Sixth, phosphatidylglycerophosphatase and protein-tyrosine phosphatase dephosphorylates PGP to form phosphatidylglycerol (PG). Last, cardiolipin synthase catalyzes the synthesis of cardiolipin by transferring a phosphatidyl group from a second CDP-diacylglycerol to PG. It requires a divalent metal cation cofactor.

Reactions among these elements:
1. Dihydroxyacetone phosphate + NADH => Glycerol 3-phosphate + NAD; enzyme: Glycerol-3-phosphate dehydrogenase [NAD(+)], cytoplasmic (Gpd1)
2. Octanoyl-CoA + Glycerol 3-phosphate => Coenzyme A + LysoPA(8:0/0:0); enzyme: Glycerol-3-phosphate acyltransferase (Gpam)
3. LysoPA(8:0/0:0) + Isopentadecanoyl-CoA => Coenzyme A + PA(8:0/i-15:0); enzyme: 1-Acyl-sn-glycerol-3-phosphate acyltransferase epsilon

Proteins:
Glycerol-3-phosphate dehydrogenase [NAD(+)], cytoplasmic (Gpd1, P13707); Glycerol-3-phosphate dehydrogenase [NAD(+)], cytoplasmic (Gpd1, Q5DTS5); 1-Acyl-sn-glycerol-3-phosphate acyltransferase epsilon (Agpat5, Q9D1E8); 1-acyl-sn-glycerol-3-phosphate acyltransferase epsilon (Agpat5, Q8CGN6); Phosphatidate cytidylyltransferase 2 (Cds2, Q99L43); Phosphatidate cytidylyltransferase 2 (Cds2, Q6NSU1); CDP-diacylglycerol--glycerol-3-phosphate 3-phosphatidyltransferase, mitochondrial (Pgs1, Q8BHF7); CDP-diacylglycerol--glycerol-3-phosphate 3-phosphatidyltransferase, mitochondrial (Pgs1, Q8R4R7); Phosphatidylglycerophosphatase and protein-tyrosine phosphatase 1 (Ptpmt1, Q66GT5); Phosphatidylglycerophosphatase and protein-tyrosine phosphatase 1 (Ptpmt1, Q9D622); Glycerol-3-phosphate acyltransferase; Cardiolipin synthase

Genes in the diagram:
Gpam, Crls1

Metabolites:
Coenzyme A; Cytidine monophosphate; Cytidine triphosphate; Dihydroxyacetone phosphate; Glycerol 3-phosphate; Hydrogen Ion; Isopentadecanoyl-CoA; LysoPA(8:0/0:0); NAD; NADH; Octanoyl-CoA; PA(8:0/i-15:0); PG(16:0/16:0); Phosphate; Pyrophosphate; Water

References:
PMID 3027100, PMID 3755721, PMID 3015943, PMID 1721057, PMID 16682971, PMID 16141072